One subsystem of Lactobacillus reuteri strain 114h (Tjmoutinho/Lactobacillus), a genome-scale metabolic model of Limosilactobacillus reuteri: 4 reactions and 4 genes.
The model file names no subsystems; reactions are grouped by the subsystem or pathway that their identifiers have in BiGG, VMH, KEGG or MetaCyc, so a group may be only a fragment of its pathway.

1. beta-Alanyl-N(pai)-methyl-L-histidine hydrolase, EC 3.4.13.20, 3.4.13.5
   H2O + Anserine <=> beta-Alanine + 1-Methylhistidine  (cytosol)
   Genes: 1598_._325_._peg_._1950

2. N-Formimino-L-glutamate formiminohydrolase, EC 3.5.3.8
   L-Glutamate + Formamide => H2O + N-Formimino-L-glutamate  (cytosol)
   Genes: 1598_._325_._peg_._640

3. 5-Formiminotetrahydrofolate:L-glutamate N-formiminotransferase, EC 2.1.2.5
   L-Glutamate + 5-Formiminotetrahydrofolate <=> Tetrahydrofolate + N-Formimino-L-glutamate  (cytosol)
   Genes: 1598_._325_._peg_._1083

4. D-erythro-1-(Imidazol-4-yl)glycerol 3-phosphate hydro-lyase, EC 4.2.1.19
   D-erythro-imidazol-glycerol-phosphate => H2O + imidazole acetol-phosphate  (cytosol)
   Genes: 1598_._325_._peg_._1664

Subsystem: Histidine metabolism